AGORA2 Prevotella oris C735: Respiration
Organism: Prevotella oris C735
9 reactions and 2 genes.
Reactions are grouped by the subsystem they have in other AGORA2 strains.

reaction | equation | compartment | EC | gene rule | PMID
ATPS4pp: ATP synthase (four protons for one ATP), periplasmatic | ADP [cytoplasm] + 4 H+ [periplasm] + phosphate [cytoplasm] => ATP [cytoplasm] + H2O [cytoplasm] + 3 H+ [cytoplasm] | several | - | - | -
CYTBDpp: cytochrome oxidase bd (ubiquinol-8: 2 protons), periplasmatic | 2 H+ [cytoplasm] + 0.5 O2 [cytoplasm] + Ubiquinol-8 [cytoplasm] => H2O [cytoplasm] + 2 H+ [periplasm] + Ubiquinone-8 [cytoplasm] | several | - | - | -
HYD1pp: hydrogenase (ubiquinone-8: 2 protons), periplasmatic | Hydrogen [cytoplasm] + 2 H+ [cytoplasm] + Ubiquinone-8 [cytoplasm] => 2 H+ [periplasm] + Ubiquinol-8 [cytoplasm] | several | - | - | -
NADH5: NADH dehydrogenase (ubiquinone-8 ) | H+ + NADH + Ubiquinone-8 => NAD+ + Ubiquinol-8 | cytoplasm | 1.6.5.3 | HMPREF0665_RS07745 | -
NADH6pp: NADH dehydrogenase (ubiquinone-8 & 3.5 protons), periplasmatic | 4.5 H+ [cytoplasm] + NADH [cytoplasm] + Ubiquinone-8 [cytoplasm] => 3.5 H+ [periplasm] + NAD+ [cytoplasm] + Ubiquinol-8 [cytoplasm] | several | - | - | -
NADH9: NADH dehydrogenase (demethylmenaquinone-8 & 0 protons) | 2-Demethylmenaquinone 8 + H+ + NADH => 2-Demethylmenaquinol 8 + NAD+ | cytoplasm | 1.6.5.3 | HMPREF0665_RS07745 | -
NTRIR5: Cytochrome c nitrite reductase | 6 Ferricytochrome c + 2 H2O + Ammonium <=> 6 Ferrocytochrome C + 8 H+ + Nitrite | cytoplasm | 1.7.2.2 | HMPREF0665_RS02515 | -
CYTBD2pp: cytochrome oxidase bd (menaquinol-8: 2 protons), periplasmatic | 2 H+ [cytoplasm] + Menaquinol 8 [cytoplasm] + 0.5 O2 [cytoplasm] => H2O [cytoplasm] + 2 H+ [periplasm] + Menaquinone 8 [cytoplasm] | several | - | - | -
NADH10: NADH dehydrogenase (menaquinone-8 & 0 protons) | H+ + Menaquinone 8 + NADH => Menaquinol 8 + NAD+ | cytoplasm | 1.6.5.3 | HMPREF0665_RS07745 | -